One subsystem of AGORA2 Lactococcus lactis subsp cremoris MG1363, a genome-scale metabolic model of Lactococcus lactis subsp cremoris MG1363, version 2.01: 7 reactions and 7 genes.
Reactions are grouped by the subsystem they have in other AGORA2 strains.

- L-Aspartate 4-semialdehyde + Pyruvate <=> 4-hydroxy-tetrahydrodipicolinate + H2O + H+ in the cytoplasm. 4-hydroxy-tetrahydrodipicolinate synthase, encoded by 416870.9.889.peg.
- 4-hydroxy-tetrahydrodipicolinate + H+ + NADH <=> H2O + NAD+ + 2,3,4,5-Tetrahydrodipicolinate in the cytoplasm. 4-hydroxy-tetrahydrodipicolinate reductase, encoded by 416870.9.958.peg.
- L-glutamate + H2O + H+ + 2,3,4,5-Tetrahydrodipicolinate => LL-2,6-Diaminoheptanedioate + 2-Oxoglutarate in the cytoplasm. L,L-diaminopimelate aminotransferase (irreversible), encoded by 416870.9.300.peg.
- 2-Oxoglutarate + N6-Acetyl-LL-2,6-diaminoheptanedioate <=> N Acetyl L 2 amino 6 oxopimelate + L-glutamate in the cytoplasm. Acetyl-L,L-diaminopimelate aminotransferase (EC 2.6.1.-), encoded by 416870.9.301.peg. MetaNetX MNXR36038.
- H2O + H+ + 2,3,4,5-Tetrahydrodipicolinate => L-2-Amino-6-oxopimelate in the cytoplasm. 2,3,4,5-Tetrahydrodipicolinate conversion to L-2-Amino-6-oxopimelate (spontaneous), no gene assigned.
- H2O + N6-Acetyl-LL-2,6-diaminoheptanedioate => LL-2,6-Diaminoheptanedioate + Acetate in the cytoplasm. N-acetyl-L,L-diaminopimelate deacetylase irreversible, encoded by LLMG_RS01525.
- meso-2,6-Diaminoheptanedioate + H+ => CO2 + L-lysine in the cytoplasm. diaminopimelate decarboxylase (EC 4.1.1.20), encoded by 416870.9.2522_21.peg or 416870.9.397_21.peg. MetaNetX MNXR1430.

Subsystem: Lysine metabolism